Cell wall biosynthesis in Staphylococcus aureus M0200
Subsystem of AGORA2 Staphylococcus aureus M0200, a genome-scale metabolic model of Staphylococcus aureus M0200, version 2.01. It holds 74 reactions and 33 genes.

1. CDP-glycerol polyglycerophosphate glycerophosphotransferase (CDPGLYCGPT)
   N-Acetyl-beta-D-mannosaminyl-1,4-N-acetyl-D- glucosaminyldiphosphoundecaprenol + 45 CDPglycerol <-> 45 CMP + 45 H+ + Prenol-45n teichoic acid  (cytosol)
   Genes: unknown gene and UGC_RS10670

2. D-alanine-polyphosphoribitol ligase (ALAPGPL)
   45 D-alanine + 45 ATP + Prenol-45n teichoic acid -> 45 AMP + 45 H2O + 45 Diphosphate + Prenol-45n teichoic acid-alanine substituted  (cytosol)
   Genes: UGC_RS12045 and UGC_RS12050 and UGC_RS12040 and UGC_RS12055

3. Teichoic acid D-alanine substituted export (TECAAE)
   Peptidoglycan polymer (n-1 subunits) + Prenol-45n teichoic acid-alanine substituted <-> glycerol teichoic acid (n=45), linked, D-ala substituted + Undecaprenyl phosphate  (cytosol)
   Genes: (UGC_RS10660 or UGC_RS17060) and (UGC_RS17055 or UGC_RS10665)

4. UDP-N-acetylglucosamine:undecaprenylphosphate N-acetylglucosamine -1-phosphate transferase (ACGAMT), EC 2.7.8.33
   UDP-N-acetyl-alpha-D-glucosamine(2-) + Undecaprenyl phosphate -> UMP + Undecaprenyl diphospho N-acetyl-glucosamine  (cytosol)
   Genes: UGC_RS11200

5. Minor teichoic acid synthesis (n=30) (TECA4S)
   H2O + 30 UDP-N-acetyl-D-galactosamine(2-) + 30 UDPglucose <-> minor teichoic acid (acetylgalactosamine glucose phosphate, n=30) + 30 UDP + 30 UMP  (cytosol)

6. teichuronic acid n=45 unlinked GalNAc-GlcA repeated (TEICH45)
   45 UDP-N-acetyl-D-galactosamine(2-) + 45 UDP-D-glucuronate <-> 45 H+ + teichuronic acid (GlcA + GalNac, 45 repeating unit) + 45 UDP + 45 UMP  (cytosol)
   Genes: UGC_RS08010 and unknown genes

7. phospho-N-acetylmuramoyl-pentapeptide-transferase (gamma-glutamate) (PAPPT2), EC 2.7.8.13
   UDP-N-acetylmuramoyl-L-alanyl-gamma-D-glutamyl-L-lysyl-D-alanyl-D-alanine + Undecaprenyl phosphate -> Undecaprenyl-diphospho-N-acetylmuramoyl-L-alanyl-gamma-D-glutamyl-L-lysyl-D-alanyl-D-alanine + UMP  (cytosol)
   Genes: UGC_RS13265

8. UDP-N-acetylglucosamine-N-acetylmuramyl-(pentapeptide)pyrophosphoryl-undecaprenol N-acetylglucosamine transferase (UAGPT2), EC 2.4.1.227
   Undecaprenyl-diphospho-N-acetylmuramoyl-L-alanyl-gamma-D-glutamyl-L-lysyl-D-alanyl-D-alanine + UDP-N-acetyl-alpha-D-glucosamine(2-) -> H+ + Undecaprenyl-diphospho-N-acetylmuramoyl-(N-acetylglucosamine)-L-alanyl-gamma-D-glutamyl-L-lysyl-D-alanyl-D-alanine + UDP  (cytosol)
   Genes: UGC_RS14435

9. glutamine synthetase (uaaGgla) (GLNSP2), EC 6.3.1.2
   ATP + Ammonium + Undecaprenyl-diphospho-N-acetylmuramoyl-(N-acetylglucosamine)-L-alanyl-gamma-D-glutamyl-L-lysyl-D-alanyl-D-alanine -> ADP + H+ + phosphate + Undecaprenyl-diphospho-N-acetylmuramoyl-(N-acetylglucosamine)-L-alanyl-D-isoglutaminyl-L-lysyl-D-alanyl-D-alanine  (cytosol)
   Genes: UGC_RS13895

10. phospho-N-acetylmuramoyl-pentapeptide-transferase (meso-2,6-diaminopimelate) (PAPPT3), EC 2.7.8.13
   Undecaprenyl phosphate + UDP-N-acetylmuramoyl-L-alanyl-D-glutamyl-meso-2,6-diaminopimeloyl-D-alanyl-D-alanine -> Undecaprenyl-diphospho-N-acetylmuramoyl-L-alanyl-D-glutamyl-meso-2,6-diaminopimeloyl-D-alanyl-D-alanine + UMP  (cytosol)
   Genes: UGC_RS13265

11. UDP-N-acetylglucosamine-N-acetylmuramyl-(pentapeptide)pyrophosphoryl-undecaprenol N-acetylglucosamine transferase (UAGPT3), EC 2.4.1.227
   UDP-N-acetyl-alpha-D-glucosamine(2-) + Undecaprenyl-diphospho-N-acetylmuramoyl-L-alanyl-D-glutamyl-meso-2,6-diaminopimeloyl-D-alanyl-D-alanine -> H+ + Undecaprenyl-diphospho-N-acetylmuramoyl-(N-acetylglucosamine)-L-ala-D-glu-meso-2,6-diaminopimeloyl-D-ala-D-ala + UDP  (cytosol)
   Genes: UGC_RS14435

12. glutamine synthetase (uaagmda) (GLNSP3), EC 6.3.1.2
   ATP + Ammonium + Undecaprenyl-diphospho-N-acetylmuramoyl-(N-acetylglucosamine)-L-ala-D-glu-meso-2,6-diaminopimeloyl-D-ala-D-ala -> ADP + H+ + phosphate + Undecaprenyl-diphospho-N-acetylmuramoyl-(N-acetylglucosamine)-L-alanyl-D-glutaminyl-meso-2,6-diaminopimeloyl-D-alanyl-D-alanine  (cytosol)
   Genes: UGC_RS13895

13. Peptidoglycan subunit synthesis (PEPGLY)
   Peptidoglycan polymer (n-1 subunits) + H+ + Undecaprenyl-diphospho-N-acetylmuramoyl-(N-acetylglucosamine)-L-ala-D-glu-meso-2,6-diaminopimeloyl-D-ala-D-ala -> Peptidoglycan polymer (n subunits) + CO2 + Undecaprenyl diphosphate  (cytosol)
   Genes: UGC_RS14585 or UGC_RS16195

14. undecaprenyl-diphosphatase (UDCPDP), EC 3.6.1.27
   H2O + Undecaprenyl diphosphate -> H+ + phosphate + Undecaprenyl phosphate  (cytosol)
   Genes: UGC_RS10885 or UGC_RS09680

15. Teichoic acid glucose substituted export (TECAGE)
   Peptidoglycan polymer (n-1 subunits) + Prenol-45n teichoic acid-glucose substituted <-> glycerol teichoic acid (n=45), linked, glucose substituted + Undecaprenyl phosphate  (cytosol)
   Genes: (UGC_RS10665 or UGC_RS17055) and (UGC_RS17060 or UGC_RS10660)

16. Teichoic acid unsubstituted export (TECAUE)
   Peptidoglycan polymer (n-1 subunits) + Prenol-45n teichoic acid <-> glycerol teichoic acid (n=45), linked, unsubstituted + Undecaprenyl phosphate  (cytosol)
   Genes: (UGC_RS10660 or UGC_RS17060) and (UGC_RS10665 or UGC_RS17055)

17. Polyglycerol-phosphate alpha-glucosyltransferase (PGPGT)
   Prenol-45n teichoic acid + 45 UDPglucose <-> 45 H+ + Prenol-45n teichoic acid-glucose substituted + 45 UDP  (cytosol)
   Genes: UGC_RS10310 or UGC_RS10305 or UGC_RS18405

18. glucosamine-1-phosphate N-acetyltransferase (G1PACT), EC 2.3.1.157
   Acetyl-CoA + D-Glucosamine 1-phosphate -> N-Acetyl-D-glucosamine 1-phosphate + CoA + H+  (cytosol)
   Genes: 1158514.3.35_5_4.peg

19. glutamine synthetase (uaaAgld) (GLNSP1), EC 6.3.1.2
   ATP + Ammonium + Undecaprenyl-diphospho-N-acetylmuramoyl-(N-acetylglucosamine)-L-alanyl-D-glutamyl-L-lysyl-D-alanyl-D-alanine -> ADP + H+ + phosphate + Undecaprenyl-diphospho-N-acetylmuramoyl-(N-acetylglucosamine)-L-alanyl-D-glutaminyl-L-lysyl-D-alanyl-D-alanine  (cytosol)
   Genes: UGC_RS13895

20. Hexadecanoyl(palmitoyl)-glycerol-3-phosphate O-acyltransferase (HDG3PACT)
   Glycerol 3-phosphate + fa6coa,Iso-C16:0 CoA Isohexadecanoyl-CoA <-> 1-hexadecanoyl-sn-glycerol 3-phosphate + CoA  (cytosol)
   Genes: UGC_RS13495 and UGC_RS14120

21. isoheptadecanoyl-UDP-glucosyltransferase (monoglucosyl) (IHDUDPMG)
   1,2-Diisoheptadecanoyl-sn-glycerol + UDPglucose <-> H+ + Monoglucosyl-1,2 diisoheptadecanoylglycerol + UDP  (cytosol)
   Genes: UGC_RS12455

22. isoheptadecanoyl-UDP-glucosyltransferase (diglucosyl) (IHDUDPG)
   Monoglucosyl-1,2 diisoheptadecanoylglycerol + UDPglucose <-> Diglucosyl-1,2 diisoheptadecanoylglycerol + H+ + UDP  (cytosol)
   Genes: UGC_RS12455

23. isoheptadecanoyl-lipoteichoic acid synthesis (n=24), linked, unsubstituted (TECA1SI17), EC 2.7.8.12
   24 CDPglycerol + Diglucosyl-1,2 diisoheptadecanoylglycerol <-> 24 CMP + 24 H+ + Isoheptadecanoyllipoteichoic acid (n=24), linked, unsubstituted  (cytosol)

24. Isoheptadecanoyl-lipoteichoic acid synthesis n=24 linked glucose substituted (TECA2SI17)
   Isoheptadecanoyllipoteichoic acid (n=24), linked, unsubstituted + 24 UDPglucose <-> 24 H+ + Isoheptadecanoyllipoteichoic acid (n=24), linked, glucose substituted + 24 UDP  (cytosol)
   Genes: UGC_RS10305 or UGC_RS10310 or UGC_RS18405

25. Isoheptadecanoyl-lipoteichoic acid synthesis n=24 unlinked D-alanine substituted (TECA3SI17)
   24 D-alanine + 24 ATP + Isoheptadecanoyllipoteichoic acid (n=24), linked, unsubstituted -> 24 AMP + 24 H2O + Isoheptadecanoyllipoteichoic acid (n=24), linked, D-alanine substituted + 24 Diphosphate  (cytosol)
   Genes: UGC_RS12055

26. isoheptadecanoyl-lipoteichoic acid synthesis (n=24), linked, N-acetylglucosamine substituted (TECA5SI17), EC 2.7.8.-
   Isoheptadecanoyllipoteichoic acid (n=24), linked, unsubstituted + 24 UDP-N-acetyl-alpha-D-glucosamine(2-) <-> 24 H+ + Isoheptadecanoyllipoteichoic acid (n=24), linked, N-acetyl-D-glucosamine + 24 UDP  (cytosol)
   Genes: UGC_RS11200

27. isopentadecanoyl-UDP-glucosyltransferase (monoglucosyl) (IPDUDPMG)
   1,2-Diisopentadecanoyl-sn-glycerol + UDPglucose <-> H+ + Monoglucosyl-1,2 diisopentadecanoylglycerol + UDP  (cytosol)
   Genes: UGC_RS12455

28. isopentadecanoyl-UDP-glucosyltransferase (diglucosyl) (IPDUDPG)
   Monoglucosyl-1,2 diisopentadecanoylglycerol + UDPglucose <-> Diglucosyl-1,2 diisopentadecanoylglycerol + H+ + UDP  (cytosol)
   Genes: UGC_RS12455

29. isotetradecanoyl-UDP-glucosyltransferase (monoglucosyl) (ITDUDPMG)
   1,2-Diisotetradecanoyl-sn-glycerol + UDPglucose <-> H+ + Monoglucosyl-1,2 diisotetradecanoylglycerol + UDP  (cytosol)
   Genes: UGC_RS12455

30. isotetradecanoyl-UDP-glucosyltransferase (diglucosyl) (ITDUDPG)
   Monoglucosyl-1,2 diisotetradecanoylglycerol + UDPglucose <-> Diglucosyl-1,2 diisotetradecanoylglycerol + H+ + UDP  (cytosol)
   Genes: UGC_RS12455

31. isohexadecanoyl-UDP-glucosyltransferase (monoglucosyl) (IXDUDPMG)
   1,2-Diisohexadecanoyl-sn-glycerol + UDPglucose <-> H+ + Monoglucosyl-1,2 diisohexadecanoylglycerol + UDP  (cytosol)
   Genes: UGC_RS12455

32. isohexadecanoyl-UDP-glucosyltransferase (diglucosyl) (IXDUDPG)
   Monoglucosyl-1,2 diisohexadecanoylglycerol + UDPglucose <-> Diglucosyl-1,2 diisohexadecanoylglycerol + H+ + UDP  (cytosol)
   Genes: UGC_RS12455

33. Myristoyl-UDP-glucosyltransferase monoglucosyl (MUDPMGT)
   1,2-Diacyl-sn-glycerol (ditetradecanoyl, n-C14:0) + UDPglucose <-> H+ + Monoglucosyl-1,2 dimyristoylglycerol + UDP  (cytosol)
   Genes: UGC_RS12455

34. Myristoyl-UDP-glucosyltransferase diglucosyl (MUDPDGT)
   Monoglucosyl-1,2 dimyristoylglycerol + UDPglucose <-> Diglucosyl-1,2 dimyristoylglycerol + H+ + UDP  (cytosol)
   Genes: UGC_RS12455

35. phosphoglucosamine mutase (PGAMT), EC 5.4.2.10
   D-Glucosamine 1-phosphate <-> D-Glucosamine 6-phosphate  (cytosol)
   Genes: 1158514.3.1725_3.peg or 1158514.3.2053_3.peg

36. Palmitoyl-UDP-glucosyltransferase monoglucosyl (PUDPMGT)
   1,2-Diacyl-sn-glycerol (dihexadecanoyl, n-C16:0) + UDPglucose <-> H+ + Monoglucosyl-1,2 dipalmitoylglycerol + UDP  (cytosol)
   Genes: UGC_RS12455

37. Palmitoyl-UDP-glucosyltransferase diglucosyl (PUDPDGT)
   Monoglucosyl-1,2 dipalmitoylglycerol + UDPglucose <-> Diglucosyl-1,2 dipalmitoylglycerol + H+ + UDP  (cytosol)
   Genes: UGC_RS12455

38. Stearoyl-glycerol-3-phosphate O-acyltransferase (SGAT)
   Glycerol 3-phosphate + Stearoyl-CoA (n-C18:0CoA) -> 1-octadecanoyl-sn-glycerol 3-phosphate + CoA  (cytosol)
   Genes: UGC_RS14120 and UGC_RS13495

39. Stearoyl-UDP-glucosyltransferase monoglucosyl (SUDPMGT)
   1,2-Diacyl-sn-glycerol (dioctadecanoyl, n-C18:0) + UDPglucose -> H+ + Monoglucosyl-1,2 distearoylglycerol + UDP  (cytosol)
   Genes: UGC_RS12455

40. Stearoyl-UDP-glucosyltransferase diglucosyl (SUDPDGT)
   Monoglucosyl-1,2 distearoylglycerol + UDPglucose -> Diglucosyl-1,2 distearoylglycerol + H+ + UDP  (cytosol)
   Genes: UGC_RS12455

41. stearoyl-lipoteichoic acid synthesis (n=24), linked, unsubstituted (TECA1S180), EC 2.7.8.12
   24 CDPglycerol + Diglucosyl-1,2 distearoylglycerol <-> 24 CMP + 24 H+ + Stearoyllipoteichoic acid (n=24), linked, unsubstituted  (cytosol)

42. Stearoyl-lipoteichoic acsd synthesis n=24 linked glucose substituted (TECA2S180)
   Stearoyllipoteichoic acid (n=24), linked, unsubstituted + 24 UDPglucose <-> 24 H+ + Stearoyllipoteichoic acid (n=24), linked, glucose substituted + 24 UDP  (cytosol)
   Genes: UGC_RS10310 or UGC_RS10305 or UGC_RS18405

43. Stearoyl-lipoteichoic acid synthesis n=24 unlinked D-alanine substituted (TECA3S180)
   24 D-alanine + 24 ATP + Stearoyllipoteichoic acid (n=24), linked, unsubstituted -> 24 AMP + 24 H2O + 24 Diphosphate + Stearoyllipoteichoic acid (n=24), linked, D-alanine substituted  (cytosol)
   Genes: UGC_RS12055

44. stearoyl-lipoteichoic acid synthesis (n=24), linked, N-acetylglucosamine substituted (TECA5S180), EC 2.7.8.-
   Stearoyllipoteichoic acid (n=24), linked, unsubstituted + 24 UDP-N-acetyl-alpha-D-glucosamine(2-) <-> 24 H+ + Stearoyllipoteichoic acid (n=24), linked, N-acetyl-D-glucosamine + 24 UDP  (cytosol)
   Genes: UGC_RS11200

45. Tetradecanoyl-CoA(myristoyl)-glycerol-3-phosphate O-acyltransferase (TDG3PACT)
   Glycerol 3-phosphate + Tetradecanoyl-CoA (n-C14:0CoA) <-> 1-tetradecanoyl-sn-glycerol 3-phosphate + CoA  (cytosol)
   Genes: UGC_RS13495 and UGC_RS14120

46. anteisoheptadecanoyl-lipoteichoic acid synthesis (n=24), linked, unsubstituted (TECA1SAI17), EC 2.7.8.12
   24 CDPglycerol + Diglucosyl-1,2 dianteisoheptadecanoylglycerol <-> Anteisoheptadecanoyllipoteichoic acid (n=24), linked, unsubstituted + 24 CMP + 24 H+  (cytosol)

47. Anteisoheptadecanoyl-lipoteichoic acid synthesis n=24 linked glucose substituted (TECA2SAI17)
   Anteisoheptadecanoyllipoteichoic acid (n=24), linked, unsubstituted + 24 UDPglucose <-> Anteisoheptadecanoyllipoteichoic acid (n=24), linked, glucose substituted + 24 H+ + 24 UDP  (cytosol)
   Genes: UGC_RS18405 or UGC_RS10305 or UGC_RS10310

48. Anteisoheptadecanoyl-lipoteichoic acid synthesis n=24 unlinked D-alanine substituted (TECA3SAI17)
   Anteisoheptadecanoyllipoteichoic acid (n=24), linked, unsubstituted + 24 D-alanine + 24 ATP -> Anteisoheptadecanoyllipoteichoic acid (n=24), linked, D-alanine substituted + 24 AMP + 24 H2O + 24 Diphosphate  (cytosol)
   Genes: UGC_RS12055

49. anteisoheptadecanoyl-lipoteichoic acid synthesis (n=24), linked, N-acetylglucosamine substituted (TECA5SAI17), EC 2.7.8.-
   Anteisoheptadecanoyllipoteichoic acid (n=24), linked, unsubstituted + 24 UDP-N-acetyl-alpha-D-glucosamine(2-) <-> Anteisoheptadecanoyllipoteichoic acid (n=24), linked, N-acetyl-D-glucosamine + 24 H+ + 24 UDP  (cytosol)
   Genes: UGC_RS11200

50. Myristoyl-lipoteichoic acid synthesis n=24 linked glucose substituted (TECA2S140)
   Myristoyllipoteichoic acid (n=24), linked, unsubstituted + 24 UDPglucose <-> 24 H+ + Myristoyllipoteichoic acid (n=24), linked, glucose substituted + 24 UDP  (cytosol)
   Genes: UGC_RS18405 or UGC_RS10305 or UGC_RS10310

51. Palmitoyl-lipoteichoic acid synthesis n=24 linked glucose substituted (TECA2S160)
   Palmitoyllipoteichoic acid (n=24), linked, unsubstituted + 24 UDPglucose <-> 24 H+ + Palmitoyllipoteichoic acid (n=24), linked, glucose substituted + 24 UDP  (cytosol)
   Genes: UGC_RS18405 or UGC_RS10310 or UGC_RS10305

52. Anteisopentadecanoyl-lipoteichoic acid synthesis n=24 linked glucose substituted (TECA2SAI15)
   Anteisopentadecanoyllipoteichoic acid (n=24), linked, unsubstituted + 24 UDPglucose <-> Anteisopentadecanoyllipoteichoic acid (n=24), linked, glucose substituted + 24 H+ + 24 UDP  (cytosol)
   Genes: UGC_RS10310 or UGC_RS10305 or UGC_RS18405

53. Isotetradecanoyl-lipoteichoic acid synthesis n=24 linked glucose substituted (TECA2SI14)
   Isotetradecanoyllipoteichoic acid (n=24), linked, unsubstituted + 24 UDPglucose <-> 24 H+ + Isotetradecanoyllipoteichoic acid (n=24), linked, glucose substituted + 24 UDP  (cytosol)
   Genes: UGC_RS18405 or UGC_RS10310 or UGC_RS10305

54. Isopentadecanoyl-lipoteichoic acid synthesis n=24 linked glucose substituted (TECA2SI15)
   Isopentadecanoyllipoteichoic acid (n=24), linked, unsubstituted + 24 UDPglucose <-> 24 H+ + Isopentadecanoyllipoteichoic acid (n=24), linked, glucose substituted + 24 UDP  (cytosol)
   Genes: UGC_RS10305 or UGC_RS10310 or UGC_RS18405

55. Isohexadecanoyl-lipoteichoic acid synthesis n=24 linked glucose substituted (TECA2SI16)
   Isohexadecanoyllipoteichoic acid (n=24), linked, unsubstituted + 24 UDPglucose <-> 24 H+ + Isohexadecanoyllipoteichoic acid (n=24), linked, glucose substituted + 24 UDP  (cytosol)
   Genes: UGC_RS10305 or UGC_RS10310 or UGC_RS18405

56. Myristoyl-lipoteichoic acid synthesis n=24 unlinked D-alanine substituted (TECA3S140)
   24 D-alanine + 24 ATP + Myristoyllipoteichoic acid (n=24), linked, unsubstituted -> 24 AMP + 24 H2O + Myristoyllipoteichoic acid (n=24), linked, D-alanine substituted + 24 Diphosphate  (cytosol)
   Genes: UGC_RS12055

57. Palmitoyl-lipoteichoic acid synthesis n=24 unlinked D-alanine substituted (TECA3S160)
   24 D-alanine + 24 ATP + Palmitoyllipoteichoic acid (n=24), linked, unsubstituted -> 24 AMP + 24 H2O + Palmitoyllipoteichoic acid (n=24), linked, D-alanine substituted + 24 Diphosphate  (cytosol)
   Genes: UGC_RS12055

58. Anteisopentadecanoyl-lipoteichoic acid synthesis n=24 unlinked D-alanine substituted (TECA3SAI15)
   Anteisopentadecanoyllipoteichoic acid (n=24), linked, unsubstituted + 24 D-alanine + 24 ATP -> Anteisopentadecanoyllipoteichoic acid (n=24), linked, D-alanine substituted + 24 AMP + 24 H2O + 24 Diphosphate  (cytosol)
   Genes: UGC_RS12055

59. Isotetradecanoyl-lipoteichoic acid synthesis n=24 unlinked D-alanine substituted (TECA3SI14)
   24 D-alanine + 24 ATP + Isotetradecanoyllipoteichoic acid (n=24), linked, unsubstituted -> 24 AMP + 24 H2O + Isotetradecanoyllipoteichoic acid (n=24), linked, D-alanine substituted + 24 Diphosphate  (cytosol)
   Genes: UGC_RS12055

60. Isopentadecanoyl-lipoteichoic acid synthesis n=24 unlinked D-alanine substituted (TECA3SI15)
   24 D-alanine + 24 ATP + Isopentadecanoyllipoteichoic acid (n=24), linked, unsubstituted -> 24 AMP + 24 H2O + Isopentadecanoyllipoteichoic acid (n=24), linked, D-alanine substituted + 24 Diphosphate  (cytosol)
   Genes: UGC_RS12055

61. Isohexadecanoyl-lipoteichoic acid synthesis n=24 unlinked D-alanine substituted (TECA3SI16)
   24 D-alanine + 24 ATP + Isohexadecanoyllipoteichoic acid (n=24), linked, unsubstituted -> 24 AMP + 24 H2O + Isohexadecanoyllipoteichoic acid (n=24), linked, D-alanine substituted + 24 Diphosphate  (cytosol)
   Genes: UGC_RS12055

62. myristoyl-lipoteichoic acid synthesis (n=24), linked, N-acetylglucosamine substituted (TECA5S140), EC 2.7.8.-
   Myristoyllipoteichoic acid (n=24), linked, unsubstituted + 24 UDP-N-acetyl-alpha-D-glucosamine(2-) <-> 24 H+ + Myristoyllipoteichoic acid (n=24), linked, N-acetyl-D-glucosamine + 24 UDP  (cytosol)
   Genes: UGC_RS11200

63. palmitoyl-lipoteichoic acid synthesis (n=24), linked, N-acetylglucosamine substituted (TECA5S160), EC 2.7.8.-
   Palmitoyllipoteichoic acid (n=24), linked, unsubstituted + 24 UDP-N-acetyl-alpha-D-glucosamine(2-) <-> 24 H+ + Palmitoyllipoteichoic acid (n=24), linked, N-acetyl-D-glucosamine + 24 UDP  (cytosol)
   Genes: UGC_RS11200

64. anteisopentadecanoyl-lipoteichoic acid synthesis (n=24), linked, N-acetylglucosamine substituted (TECA5SAI15), EC 2.7.8.-
   Anteisopentadecanoyllipoteichoic acid (n=24), linked, unsubstituted + 24 UDP-N-acetyl-alpha-D-glucosamine(2-) <-> Anteisopentadecanoyllipoteichoic acid (n=24), linked, N-acetyl-D-glucosamine + 24 H+ + 24 UDP  (cytosol)
   Genes: UGC_RS11200

65. isotetradecanoyl-lipoteichoic acid synthesis (n=24), linked, N-acetylglucosamine substituted (TECA5SI14), EC 2.7.8.-
   Isotetradecanoyllipoteichoic acid (n=24), linked, unsubstituted + 24 UDP-N-acetyl-alpha-D-glucosamine(2-) <-> 24 H+ + Isotetradecanoyllipoteichoic acid (n=24), linked, N-acetyl-D-glucosamine + 24 UDP  (cytosol)
   Genes: UGC_RS11200

66. isopentadecanoyl-lipoteichoic acid synthesis (n=24), linked, N-acetylglucosamine substituted (TECA5SI15), EC 2.7.8.-
   Isopentadecanoyllipoteichoic acid (n=24), linked, unsubstituted + 24 UDP-N-acetyl-alpha-D-glucosamine(2-) <-> 24 H+ + Isopentadecanoyllipoteichoic acid (n=24), linked, N-acetyl-D-glucosamine + 24 UDP  (cytosol)
   Genes: UGC_RS11200

67. isohexadecanoyl-lipoteichoic acid synthesis (n=24), linked, N-acetylglucosamine substituted (TECA5SI16), EC 2.7.8.-
   Isohexadecanoyllipoteichoic acid (n=24), linked, unsubstituted + 24 UDP-N-acetyl-alpha-D-glucosamine(2-) <-> 24 H+ + Isohexadecanoyllipoteichoic acid (n=24), linked, N-acetyl-D-glucosamine + 24 UDP  (cytosol)
   Genes: UGC_RS11200

68. UDP-N-acetylenolpyruvoylglucosamine reductase (UAPGR), EC 1.1.1.158
   H+ + NADPH + UDP-N-acetyl-3-O-(1-carboxyvinyl)-D-glucosamine -> NADP+ + UDP-N-acetylmuramate  (cytosol)
   Genes: UGC_RS11155

69. UDP-N-acetylmuramoyl-L-alanine synthetase (UAMAS), EC 6.3.2.8
   L-alanine + ATP + UDP-N-acetylmuramate -> ADP + H+ + phosphate + UDP-N-acetylmuramoyl-L-alanine  (cytosol)
   Genes: UGC_RS16245

70. UDP-N-acetylmuramoyl-L-alanyl-D-glutamate synthetase (UAMAGS), EC 6.3.2.9
   ATP + D-Glutamate + UDP-N-acetylmuramoyl-L-alanine -> ADP + H+ + phosphate + UDP-N-acetylmuramoyl-L-alanyl-D-glutamate  (cytosol)
   Genes: UGC_RS13270

71. UDP-N-acetylmuramoyl-L-alanyl-D-glutamyl-meso-2,6-diaminopimelate synthetase (UAAGDS), EC 6.3.2.13
   meso-2,6-Diaminoheptanedioate + ATP + UDP-N-acetylmuramoyl-L-alanyl-D-glutamate -> ADP + H+ + phosphate + UDP-N-acetylmuramoyl-L-alanyl-D-gamma-glutamyl-meso-2,6-diaminopimelate  (cytosol)

72. UDP-N-acetylmuramoyl-L-alanyl-D-glutamyl-meso-2,6-diaminopimeloyl-D-alanyl-D-alanine synthetase (UGMDDS), EC 6.3.2.15
   D-Alanyl-D-alanine + ATP + UDP-N-acetylmuramoyl-L-alanyl-D-gamma-glutamyl-meso-2,6-diaminopimelate -> ADP + H+ + phosphate + UDP-N-acetylmuramoyl-L-alanyl-D-glutamyl-meso-2,6-diaminopimeloyl-D-alanyl-D-alanine  (cytosol)

73. Undecaprenyl diphosphate synthase (UDCPDPS), EC 2.5.1.31
   Farnesyl diphosphate + 8 Isopentenyl diphosphate -> 8 Diphosphate + Undecaprenyl diphosphate  (cytosol)
   Genes: UGC_RS13655

74. URFGTT, EC 2.1.1.-
   2-Octaprenyl-6-methoxy-1,4-benzoquinone + S-Adenosyl-L-methionine -> 2-Octaprenyl-3-methyl-6-methoxy-1,4-benzoquinone + S-Adenosyl-L-homocysteine + H+  (cytosol)
   Genes: 1158514.3.2530_13.peg or 1158514.3.992_13.peg

Genes: UGC_RS11200, UGC_RS12045, UGC_RS12050, UGC_RS12040, UGC_RS12055, UGC_RS10670, 1158514.3.35_5_4.peg, UGC_RS13895, UGC_RS13495, UGC_RS14120, UGC_RS12455, UGC_RS13265, UGC_RS14585, UGC_RS16195, 1158514.3.1725_3.peg, 1158514.3.2053_3.peg, UGC_RS10310, UGC_RS10305, UGC_RS18405, UGC_RS10660, UGC_RS17060, UGC_RS17055, UGC_RS10665, UGC_RS08010, UGC_RS14435, UGC_RS13270, UGC_RS16245, UGC_RS11155, UGC_RS10885, UGC_RS09680, UGC_RS13655, 1158514.3.2530_13.peg, 1158514.3.992_13.peg